One subsystem of 435590.9.PATRIC.KEGGprot.bhi (csbl/cdifficile_diet_interactions), a genome-scale metabolic model of an organism or community that the file does not name: 11 reactions and 37 genes.
The model file names no subsystems; reactions are grouped by the subsystem or pathway that their identifiers have in BiGG, VMH, KEGG or MetaCyc, so a group may be only a fragment of its pathway.
Gene identifiers with a prefix, such as bdh:GV66_03515, appear to be sequence matches in KEGG and can belong to other species.

- Maltose + H2O ⇌ 2 ALPHA-D-GLUCOSE in the cytosol. maltose glucohydrolase (EC 3.2.1.20), encoded by bdh:GV66_03515 or bvu:BVU_1124 or bvu:BVU_0117 or mbas:ALGA_4111 or vbl:L21SP4_00780 or gsr:GS3922_12440 or bvu:BVU_0620 or bis:DXK01_005745 or gwc:GWCH70_0704 or lacs:H4075_11655 or bvu:BVU_1810 or bvu:BVU_0133.
- H2O + Sucrose ⇌ FRUCTOSE + ALPHA-D-GLUCOSE in the cytosol. R06088 (EC 3.2.1.20, 3.2.1.26, 3.2.1.48), encoded by bdh:GV66_03515 or bvu:BVU_1124 or bvu:BVU_0117 or mbas:ALGA_4111 or vbl:L21SP4_00780 or gsr:GS3922_12440 or bvu:BVU_0620 or bis:DXK01_005745 or gwc:GWCH70_0704 or lacs:H4075_11655 or bvu:BVU_1810 or bvu:BVU_0133.
- ATP + FRUCTOSE ⇌ ADP + H+ + 6-O-phosphonato-beta-D-fructofuranose in the cytosol. Hexokinase (EC 2.7.1.1, 2.7.1.4), encoded by bvu:BVU_1272 or bvu:BVU_1665 or bme:BMEI1779.
- Glucose-1-phosphate + CTP ⇌ CDP-glucose + PPi in the cytosol. Ctp:Alpha-D-Glucose-1-Phosphate Cytidylyltransferase (EC 2.7.7.33), encoded by hdi:HDIA_0882 or bvu:BVU_4028.
- beta-D-Glucose 1-phosphate ⇌ beta-D-Glucose 6-phosphate in the cytosol. beta-D-Glucose 1-phosphate 1,6-phosphomutase (EC 5.4.2.6), encoded by psac:PSM36_3078 or bvu:BVU_2745.
- D-Glucoside + H2O ⇌ ROH + D-Glucose in the cytosol. D-Glucoside glucohydrolase (EC 3.2.1.21), encoded by bvu:BVU_0556 or bvu:BVU_0741 or bvu:BVU_0131 or salh:HMF8227_00894 or lpk:LACPI_0678 or bvu:BVU_1162.
- CELB + H2O ⇌ 2 beta-D-Glucose in the cytosol. Cellobiose Glucohydrolase (EC 3.2.1.21), encoded by bvu:BVU_0556 or bvu:BVU_0741 or bvu:BVU_0131 or salh:HMF8227_00894 or lpk:LACPI_0678 or bvu:BVU_1162.
- Trehalose 6-phosphate + H2O ⇌ TRHL + Phosphate in the cytosol. R06228 (EC 3.1.3.12), encoded by msao:MYCSP_02465 or bvu:BVU_3259.
- Amylose + Glucose-1-phosphate ⇌ Starch + Phosphate in the cytosol. 1,4-alpha-D-Glucan:orthophosphate alpha-D-glucosyltransferase (EC 2.4.1.1), encoded by let:O77CONTIG1_04657 or bvu:BVU_3034 or bvu:BVU_1387 or bvu:BVU_3510 or ttz:FHG85_03040 or bvu:BVU_3559.
- UDPglucuronate ⇌ UDPgalacturonate in the cytosol. UDP glucuronic epimerase (EC 5.1.3.6), encoded by bvu:BVU_2838 or deo:CAY53_10930.
- H+ + UDPglucuronate → UDP-xylose + CO2 in the cytosol. Udp-Glucuronate Decarboxylase (EC 4.1.1.35), encoded by bvu:BVU_2952 or bvu:BVU_3987.

Genes: bdh:GV66_03515, bvu:BVU_1124, bvu:BVU_0117, mbas:ALGA_4111, vbl:L21SP4_00780, gsr:GS3922_12440, bvu:BVU_0620, bis:DXK01_005745, gwc:GWCH70_0704, lacs:H4075_11655, bvu:BVU_1810, bvu:BVU_0133, bvu:BVU_1272, bvu:BVU_1665, bme:BMEI1779, hdi:HDIA_0882, bvu:BVU_4028, psac:PSM36_3078, bvu:BVU_2745, bvu:BVU_0556, bvu:BVU_0741, bvu:BVU_0131, salh:HMF8227_00894, lpk:LACPI_0678, bvu:BVU_1162, msao:MYCSP_02465, bvu:BVU_3259, let:O77CONTIG1_04657, bvu:BVU_3034, bvu:BVU_1387, bvu:BVU_3510, ttz:FHG85_03040, bvu:BVU_3559, bvu:BVU_2838, deo:CAY53_10930, bvu:BVU_2952, bvu:BVU_3987

Subsystem: Starch and sucrose metabolism